One subsystem of Evidenced-Zma-Model_SEED_model (cropsinsilico/tissue-specific-FBA-models), a genome-scale metabolic model of Zea mays: 15 reactions and 18 genes.
The model file names no subsystems; reactions are grouped by the subsystem or pathway that their identifiers have in BiGG, VMH, KEGG or MetaCyc, so a group may be only a fragment of its pathway.

1. ATP:4-methyl-5-(2-hydroxyethyl)-thiazole 2-phosphotransferase, EC 2.7.1.50
   4-Methyl-5--2-hydroxyethyl-thiazole + ATP → ADP + 4-Methyl-5--2-phosphoethyl-thiazole + H+  (cytosol_0)
   Genes: GRMZM2G094558_T01.CDS

2. 2-methyl-4-amino-5-hydroxymethylpyrimidine-diphosphate 4-methyl-5-2-phosphoethyl-thiazole 2-methyl-4-aminopyridine-5-methenyltransferase, EC 2.5.1.3
   4-Amino-2-methyl-5-diphosphomethylpyrimidine + 4-Methyl-5--2-phosphoethyl-thiazole → PPi + Thiamine phosphate  (cytosol_0)
   Genes: GRMZM2G401934_T01.CDS or GRMZM2G401934_T03.CDS or GRMZM2G401934_T02.CDS or GRMZM2G401934_T04.CDS

3. thiamin monophosphate phosphohydrolase, EC 3.1.3.-
   Thiamine phosphate + H2O → Phosphate + Thiamin  (cytosol_0)
   Genes: unknown gene

4. ATP thiamine diphosphotransferase, EC 2.7.6.2
   ATP + Thiamin ⇌ TPP + AMP + H+  (cytosol_0)
   Genes: GRMZM2G055458_T01.CDS or GRMZM2G055458_T02.CDS or GRMZM2G055458_T03.CDS

5. ATP:thiamin-phosphate phosphotransferase, EC 2.7.4.16
   ATP + Thiamine phosphate + H+ → TPP + ADP  (cytosol_0)
   Genes: unknown gene

6. 1-Deoxy-D-xylulose-5-phosphate pyruvate-lyase (carboxylating), EC 2.2.1.7
   Pyruvate + Glyceraldehyde3-phosphate + H+ → 1-deoxy-D-xylulose5-phosphate + CO2  (cytosol_0)
   Genes: GRMZM2G137151_T01.CDS or GRMZM2G137151_T02.CDS or GRMZM2G137151_T03.CDS or GRMZM2G173641_T02.CDS or GRMZM2G173641_T03.CDS or GRMZM2G173641_T01.CDS

7. 1-deoxy-D-xylulose-5-phosphate synthase d0, EC 2.2.1.7
   Pyruvate + Glyceraldehyde3-phosphate + H+ → 1-deoxy-D-xylulose5-phosphate + CO2  (plastid_0)
   Genes: GRMZM2G137151_T01.CDS or GRMZM2G137151_T02.CDS or GRMZM2G137151_T03.CDS

8. thiC gene name, EC 4.1.99.17
   S-Adenosyl-L-methionine + AIR ⇌ 4-Amino-5-phosphomethyl-2-methylpyrimidine + CO + 5'-Deoxyadenosine + 2 H+ + L-Methionine + Formate  (cytosol_0)
   Genes: GRMZM2G027663_T01.CDS or GRMZM2G027663_T02.CDS or GRMZM2G027663_T03.CDS or GRMZM2G027663_T04.CDS

9. ATP:4-amino-2-methyl-5-phosphomethylpyrimidine phosphotransferase, EC 2.7.4.7
   ATP + 4-Amino-5-phosphomethyl-2-methylpyrimidine + H+ ⇌ ADP + 4-Amino-2-methyl-5-diphosphomethylpyrimidine  (cytosol_0)
   Genes: GRMZM2G401934_T01.CDS or GRMZM2G401934_T03.CDS or GRMZM2G401934_T02.CDS or GRMZM2G401934_T04.CDS

10. hydroxymethylpyrimidine kinase phosphorylating, EC 2.7.1.49
   4-Amino-5-phosphomethyl-2-methylpyrimidine + H+ + ADP → Toxopyrimidine + ATP  (cytosol_0)
   Genes: unknown gene

11. ATP:4-amino-5-hydroxymethyl-2-methylpyrimidine 5-phosphotransferase, EC 2.7.1.49
   ATP + Toxopyrimidine → ADP + 4-Amino-5-phosphomethyl-2-methylpyrimidine + H+  (cytosol_0)
   Genes: GRMZM2G401934_T01.CDS or GRMZM2G401934_T03.CDS or GRMZM2G401934_T02.CDS or GRMZM2G401934_T04.CDS

12. Thiamine pyrophosphokinase d0, EC 2.7.6.2
   ATP + Thiamin → TPP + AMP + H+  (plastid_0)
   Genes: unknown gene

13. Thiamin hydrolase d0, EC 3.5.99.2
   Thiamin + H2O → 4-Methyl-5--2-hydroxyethyl-thiazole + H+ + Toxopyrimidine  (plastid_0)
   Genes: unknown gene

14. hydroxymethylpyrimidine kinase phosphorylating d0, EC 2.7.1.49
   ATP + Toxopyrimidine → ADP + 4-Amino-5-phosphomethyl-2-methylpyrimidine + H+  (plastid_0)
   Genes: GRMZM2G401934_T01.CDS or GRMZM2G401934_T03.CDS or GRMZM2G401934_T02.CDS or GRMZM2G401934_T04.CDS

15. Hydroxymethylpyrimidine phosphokinase d0, EC 2.7.4.7
   ATP + 4-Amino-5-phosphomethyl-2-methylpyrimidine + H+ ⇌ ADP + 4-Amino-2-methyl-5-diphosphomethylpyrimidine  (plastid_0)
   Genes: GRMZM2G401934_T01.CDS or GRMZM2G401934_T03.CDS or GRMZM2G401934_T02.CDS or GRMZM2G401934_T04.CDS

Genes: GRMZM2G055458_T01.CDS, GRMZM2G055458_T02.CDS, GRMZM2G055458_T03.CDS, GRMZM2G401934_T01.CDS, GRMZM2G401934_T03.CDS, GRMZM2G401934_T02.CDS, GRMZM2G401934_T04.CDS, GRMZM2G094558_T01.CDS, GRMZM2G137151_T01.CDS, GRMZM2G137151_T02.CDS, GRMZM2G137151_T03.CDS, GRMZM2G173641_T02.CDS, GRMZM2G173641_T03.CDS, GRMZM2G173641_T01.CDS, GRMZM2G027663_T01.CDS, GRMZM2G027663_T02.CDS, GRMZM2G027663_T03.CDS, GRMZM2G027663_T04.CDS

Subsystem: Thiamine metabolism